One subsystem of KBase model GCF_000025225.2, a genome-scale metabolic model of Mageeibacillus indolicus UPII9-5: 4 reactions and 5 genes.
The model file names no subsystems; reactions are grouped by the subsystem or pathway that their identifiers have in BiGG, VMH, KEGG or MetaCyc, so a group may be only a fragment of its pathway.

reaction | equation | compartment | EC | gene rule | PMID
2C-methyl-D-erythritol 2,4 cyclodiphosphate dehydratase | NADH + H+ + 2-C-methyl-D-erythritol2-4-cyclodiphosphate → H2O + NAD + 1-Hydroxy-2-methyl-2-butenyl 4-diphosphate | cytosol | - | HMPREF0868_RS03740 | -
thiazole phosphate synthesis | ATP + L-Tyrosine + L-Cysteine + 1-deoxy-D-xylulose5-phosphate → H2O + CO2 + PPi + AMP + L-Alanine + 2 H+ + 4-Methyl-5--2-phosphoethyl-thiazole + 4-Hydroxy-benzylalcohol | cytosol | - | HMPREF0868_RS02680 and HMPREF0868_RS04700 and HMPREF0868_RS02665 and HMPREF0868_RS04705 | -
S-adenosylmethione:2-demethylmenaquinone methyltransferase | S-Adenosyl-L-methionine + 2-Demethylmenaquinone 8 → S-Adenosyl-homocysteine + H+ + Menaquinone 8 | cytosol | - | - | -
protoporphyrinogen oxidase (anaerobic) | 3 Fumarate + ProtoporphyrinogenIX → 3 Succinate + Protoporphyrin | cytosol | 1.3.3.4 | - | -

Subsystem: Cofactor and Prosthetic Group Biosynthesis